KBase model GCF_000008765.1: Purine metabolism
Organism: Clostridium acetobutylicum ATCC 824
50 reactions and 36 genes.
The model file names no subsystems; reactions are grouped by the subsystem or pathway that their identifiers have in BiGG, VMH, KEGG or MetaCyc, so a group may be only a fragment of its pathway.

- ATP + AMP + H+ ⇌ 2 ADP in the cytosol. ATP:AMP phosphotransferase (EC 2.7.4.3), encoded by CA_C3112.
- H+ + 5'-Phosphoribosyl-4-carboxy-5-aminoimidazole → CO2 + AIR in the cytosol. 1-(5-Phospho-D-ribosyl)-5-amino-4-imidazolecarboxylate carboxy-lyase (EC 4.1.1.21), encoded by CA_C1390 or CA_C1390.
- ATP + 5'-Phosphoribosylformylglycinamidine ⇌ ADP + Phosphate + H+ + AIR in the cytosol. 2-(Formamido)-N1-(5-phosphoribosyl)acetamidine cyclo-ligase (ADP-forming) (EC 6.3.3.1), encoded by CA_C1393.
- H2O + dGMP → Phosphate + Deoxyguanosine in the cytosol. 2'-Deoxyguanosine 5'-monophosphate phosphohydrolase (EC 3.1.3.5), encoded by CA_C1963 and CA_C0353.
- Phosphate + Deoxyguanosine ⇌ Guanine + deoxyribose-1-phosphate in the cytosol. Deoxyguanosine:orthophosphate ribosyltransferase (EC 2.4.2.1, 2.4.2.4), encoded by CA_C2064.
- Phosphate + Guanosine ⇌ Guanine + Ribose 1-phosphate in the cytosol. guanosine:phosphate alpha-D-ribosyltransferase (EC 2.4.2.1, 2.4.2.15), encoded by CA_C2064.
- PRPP + Guanine → PPi + H+ + GMP in the cytosol. GMP:diphosphate 5-phospho-alpha-D-ribosyltransferase (EC 2.4.2.22, 2.4.2.7, 2.4.2.8), encoded by CA_C3203.
- NADPH + 2 H+ + GMP → NADP + NH3 + IMP in the cytosol. inosine-5'-phosphate:NADP+ oxidoreductase (aminating) (EC 1.6.6.8, 1.7.1.7), encoded by CA_C3471.
- GTP + L-Aspartate + IMP → Phosphate + GDP + 2 H+ + Adenylosuccinate in the cytosol. IMP:L-aspartate ligase (GDP-forming) (EC 6.3.4.4), encoded by CA_C3593.
- Adenylosuccinate ⇌ AMP + Fumarate in the cytosol. N6-(1,2-dicarboxyethyl)AMP AMP-lyase (fumarate-forming) (EC 4.3.2.2), encoded by CA_C1821.
- SAICAR ⇌ H+ + Fumarate + AICAR in the cytosol. 1-(5'-Phosphoribosyl)-5-amino-4-(N-succinocarboxamide)-imidazole AMP-lyase (EC 4.3.2.2), encoded by CA_C1821.
- 10-Formyltetrahydrofolate + AICAR ⇌ Tetrahydrofolate + FAICAR in the cytosol. 10-Formyltetrahydrofolate:5'-phosphoribosyl-5-amino-4-imidazolecarboxamide formyltransferase (EC 2.1.2.3), encoded by CA_C1395.
- 10-Formyltetrahydrofolate + GAR ⇌ H+ + Tetrahydrofolate + N-Formyl-GAR in the cytosol. 10-Formyltetrahydrofolate:5'-phosphoribosylglycinamide formyltransferase (EC 2.1.2.2), encoded by CA_C1394.
- H2O + ATP + L-Glutamine + N-Formyl-GAR → ADP + Phosphate + L-Glutamate + H+ + 5'-Phosphoribosylformylglycinamidine in the cytosol. 5'-Phosphoribosylformylglycinamide:L-glutamine amido-ligase (ADP-forming) (EC 6.3.5.3), encoded by CA_C1655.
- H2O + IMP ⇌ FAICAR in the cytosol. IMP 1,2-hydrolase (decyclizing) (EC 2.1.2.3, 3.5.4.10), encoded by CA_C1395.
- H2O + IMP → Phosphate + Inosine in the cytosol. Inosine 5'-monophosphate phosphohydrolase (EC 3.1.3.5, 3.1.3.99), encoded by CA_C1963 and CA_C0353.
- Phosphate + Inosine ⇌ HYXN + Ribose 1-phosphate in the cytosol. inosine:phosphate alpha-D-ribosyltransferase (EC 2.4.2.1, 2.4.2.15), encoded by CA_C2064.
- PRPP + HYXN → PPi + H+ + IMP in the cytosol. IMP:diphosphate phospho-D-ribosyltransferase (EC 2.4.2.8), encoded by CA_C3203.
- H2O + NAD + IMP ⇌ NADH + H+ + XMP in the cytosol. IMP:NAD+ oxidoreductase (EC 1.1.1.205), encoded by CA_C2701.
- H2O + XMP → Phosphate + Xanthosine in the cytosol. Xanthosine 5'-phosphate phosphohydrolase (EC 3.1.3.5), encoded by CA_C1963 and CA_C0353.
- Phosphate + Xanthosine ⇌ XAN + Ribose 1-phosphate in the cytosol. Xanthosine:orthophosphate ribosyltransferase (EC 2.4.2.-, 2.4.2.1), encoded by CA_C2064.
- PRPP + XAN → PPi + H+ + XMP in the cytosol. XMP:pyrophosphate phosphoribosyltransferase (EC 2.4.2.22, 2.4.2.8), encoded by CA_C3203 or CA_C0873.
- H2O + ATP + L-Glutamine + XMP → PPi + AMP + L-Glutamate + 3 H+ + GMP in the cytosol. Xanthosine-5'-phosphate:L-glutamine amido-ligase (AMP-forming) (EC 6.3.5.2), no gene assigned.
- H2O + GMP → Phosphate + Guanosine in the cytosol. Guanosine 5'-monophosphate phosphohydrolase (EC 3.1.3.5), encoded by CA_C1963 and CA_C0353.
- ATP + H+ + GMP ⇌ ADP + GDP in the cytosol. ATP:GMP phosphotransferase (EC 2.7.4.8), encoded by CA_C1718 and CA_C0298.
- Phosphate + Adenosine ⇌ Adenine + Ribose 1-phosphate in the cytosol. Adenosine:phosphate alpha-D-ribosyltransferase (EC 2.4.2.1), encoded by CA_C2064.
- H2O + H+ + Adenine → NH3 + HYXN in the cytosol. Adenine aminohydrolase (EC 3.5.4.2), encoded by CA_C0887.
- Phosphate + Deoxyinosine ⇌ HYXN + deoxyribose-1-phosphate in the cytosol. Deoxyinosine:orthophosphate ribosyltransferase (EC 2.4.2.1, 2.4.2.4), encoded by CA_C2064.
- Phosphate + Deoxyadenosine ⇌ Adenine + deoxyribose-1-phosphate in the cytosol. Deoxyadenosine:orthophosphate ribosyltransferase (EC 2.4.2.1), encoded by CA_C2064.
- PRPP + Adenine → PPi + AMP + H+ in the cytosol. AMP:diphosphate phospho-D-ribosyltransferase (EC 2.4.2.7, 2.4.2.8), encoded by CA_C2275.
- H2O + H+ + Guanine → NH3 + XAN in the cytosol. Guanine aminohydrolase (EC 3.5.4.3), encoded by CA_C0282.
- GTP + trdrd → H2O + dGTP + trdox in the cytosol. 2'-Deoxyguanosine 5'-triphosphate:oxydized-thioredoxin 2'-oxidoreductase (EC 1.17.4.2), encoded by CA_C1209 and CA_C0480.
- 5-Hydroxy-2-oxo-4-ureido-2,5-dihydro-1H-imidazole-5-carboxylate → CO2 + (R)-Allantoin in the cytosol. rxn04457, no gene assigned.
- H2O + L-Glutamine + PRPP → PPi + L-Glutamate + H+ + 5-Phosphoribosylamine in the cytosol. 5-phosphoribosylamine:diphosphate phospho-alpha-D-ribosyltransferase (glutamate-amidating) (EC 2.4.2.14), encoded by CA_C1392.
- ATP + Glycine + 5-Phosphoribosylamine → ADP + Phosphate + H+ + GAR in the cytosol. 5-Phospho-D-ribosylamine:glycine ligase (ADP-forming) (EC 6.3.4.13), encoded by CA_C1396.
- H2O + AMP → Phosphate + Adenosine in the cytosol. Adenosine 5'-monophosphate phosphohydrolase (EC 3.1.3.5), encoded by CA_C1963 and CA_C0353.
- H2O + H+ + Adenosine → NH3 + Inosine in the cytosol. Adenosine aminohydrolase (EC 3.5.4.4), encoded by CA_C3005.
- ATP + H+ + dGMP ⇌ ADP + dGDP in the cytosol. ATP:(d)GMP phosphotransferase (EC 2.7.4.12, 2.7.4.8), encoded by CA_C1718 and CA_C0298.
- ATP + L-Aspartate + 5'-Phosphoribosyl-4-carboxy-5-aminoimidazole → ADP + Phosphate + H+ + SAICAR in the cytosol. 1-(5-Phosphoribosyl)-5-amino-4-carboxyimidazole:L-aspartate ligase (ADP-forming) (EC 6.3.2.6), encoded by CA_C1391.
- H2O + ADPribose → AMP + 2 H+ + ribose-5-phosphate in the cytosol. ADPribose ribophosphohydrolase (EC 3.6.1.-, 3.6.1.13, 3.6.1.21), encoded by CA_C1854.
- ADP + trdrd → H2O + dADP + trdox in the cytosol. 2'-Deoxyadenosine 5'-diphosphate:oxidized-thioredoxin 2'-oxidoreductase (EC 1.17.4.1), encoded by CA_C3276 or CA_C3277.
- ATP + H+ + dAMP ⇌ ADP + dADP in the cytosol. ATP:dAMP phosphotransferase (EC 2.7.4.11, 2.7.4.3), encoded by CA_C3112.
- ATP + Sulfate ⇌ PPi + APS in the cytosol. ATP:sulfate adenylyltransferase (EC 2.7.7.4), encoded by CA_C0109 or CA_C0110.
- ATP + APS ⇌ ADP + 3-phosphoadenylylsulfate + H+ in the cytosol. ATP:adenylylsulfate 3'-phosphotransferase (EC 2.7.1.25), encoded by CA_C0103.
- ATP + GTP ⇌ AMP + 2 H+ + Guanosine 5'-triphosphate,3'-diphosphate in the cytosol. ATP:GTP 3'-diphosphotransferase (EC 2.7.6.5), encoded by CA_C2274 or (CA_C3340 and CA_C0642).
- ATP → PPi + H+ + cAMP in the cytosol. ATP diphosphate-lyase (cyclizing; 3',5'-cyclic-AMP-forming) (EC 4.6.1.1), encoded by CA_C0650 or CA_C0650.
- H2O + dAMP → Phosphate + Deoxyadenosine in the cytosol. 2'-Deoxyadenosine 5'-monophosphate phosphohydrolase (EC 3.1.3.5), encoded by CA_C1963 and CA_C0353.
- H2O + H+ + Deoxyadenosine → NH3 + Deoxyinosine in the cytosol. Deoxyadenosine aminohydrolase (EC 3.5.4.4), encoded by CA_C3005.
- GDP + trdrd → H2O + dGDP + trdox in the cytosol. 2'-Deoxyguanosine 5'-diphosphate:oxidized-thioredoxin 2'-oxidoreductase (EC 1.17.4.1), encoded by CA_C3276 or CA_C3277.
- ATP + trdrd → H2O + dATP + trdox in the cytosol. 2'-Deoxyadenosine 5'-triphosphate:oxydized-thioredoxin 2'-oxidoreductase (EC 1.17.4.2), encoded by CA_C1209 and CA_C0480.

Genes: CA_C3203, CA_C2064, CA_C1821, CA_C0103, CA_C3471, CA_C3112, CA_C0887, CA_C1963, CA_C0353, CA_C1390, CA_C1209, CA_C0480, CA_C2275, CA_C1392, CA_C3593, CA_C1718, CA_C0298, CA_C1391, CA_C0873, CA_C1395, CA_C1854, CA_C1396, CA_C3276, CA_C3277, CA_C0109, CA_C0110, CA_C2274, CA_C3340, CA_C0642, CA_C0650, CA_C1393, CA_C2701, CA_C1655, CA_C0282, CA_C1394, CA_C3005